One subsystem of Cacetobut_824Reg_lcts (ErlonMendes/Engenharia-Quimica-MATLAB), a genome-scale metabolic model of Clostridium acetobutylicum ATCC 824: 3 reactions and 3 genes.

- L-Homocysteine + S-Adenosyl-L-methionine -> H+ + 5,10-Methenyltetrahydrofolate + S-Adenosyl-L-homocysteine in the cytosol. homocysteine S-methyltransferase (EC 2.1.1, 2.1.1.10), encoded by CAC3348.
- H2O + 2-Phosphoglycolate -> Phosphate + glycogen in the cytosol. Phosphoglycolate phosphatase (EC 3.1.3.18), encoded by CAC0418.
- H+ + NADPH + 5-Dehydro-D-gluconate <-> NADP+ + D-Gluconate in the cytosol. 5-dehydro-D-gluconate reductase, encoded by CAC2607.

Subsystem: Enzymes of unknown specificity